One subsystem of S1SBMLmodel (Ilchaffurin/Cobrapy_analysis_internship), a genome-scale metabolic model of Homo sapiens: 10 reactions and 8 genes.

- H + Glycine + Succinyl-CoA → CoA + CO2 + 5-Aminolevulinate in the mitochondrion. ALASm Succinyl-CoA + Glycine --> 5-Aminolevulinate + CoA + CO2 (EC 2.3.1.37), encoded by ALAS1.
- 5-Aminolevulinate [mitochondrion] ⇌ 5-Aminolevulinate [cytosol]. 5AOPtm 5-Aminolevulinate transport out of mitochondrion, encoded by unknown gene.
- 2 5-Aminolevulinate ⇌ 2 H2O + H + Porphobilinogen in the cytosol. PPBNGS 2 5-Aminolevulinate --> Porphobilinogen + 2 H2O (EC 4.2.1.24), encoded by ALAD.
- H2O + 4 Porphobilinogen → 4 Ammonia + Hydroxymethylbilane in the cytosol. HMBS 4 Porphobilinogen + H2O --> Hydroxymethylbilane + 4 Ammonia (EC 2.5.1.61), encoded by HMBS.
- Hydroxymethylbilane ⇌ H2O + Uroporphyrinogen III in the cytosol. UPP3S Hydroxymethylbilane --> Uroporphyrinogen III + H2O (EC 4.2.1.75), encoded by UROS.
- 4 H + Uroporphyrinogen III → 4 CO2 + Coproporphyrinogen III in the cytosol. UPPDC1 Uroporphyrinogen III --> Coproporphyrinogen III + 4 CO2 (EC 4.1.1.37), encoded by UROD.
- Oxygen + 2 H + Coproporphyrinogen III → 2 H2O + 2 CO2 + Protoporphyrinogen IX in the cytosol. CPPPGO Coproporphyrinogen III + Oxygen --> Protoporphyrinogen IX + 2 CO2 + 2 H2O (EC 1.3.3.3), encoded by CPOX.
- 3 Oxygen [mitochondrion] + 2 Protoporphyrinogen IX [cytosol] → 6 H2O [mitochondrion] + 2 Protoporphyrin [mitochondrion]. PPPGOmB MitoCore Protoporphyrinogen IX + 3 Oxygen --> Protoporphyrin + 3 Hydrogen peroxide (EC 1.3.3.4), encoded by PPOX.
- Fe2 + Protoporphyrin → 2 H + Heme in the mitochondrion. FCLTm Protoporphyrin + Fe2+ --> Heme + 2 H+ (EC 4.99.1.1), encoded by FECH.
- Heme [mitochondrion] + 1.64 Proton Motive Force [cytosol] + ATP [mitochondrion] → Heme [cytosol] + 1.64 Proton Motive Force [mitochondrion] + Orthophosphate [mitochondrion] + ADP [mitochondrion] + H [mitochondrion]. PHEMEtm Heme transport out of mitochondrion, encoded by unknown gene.

Genes: ALAS1, ALAD, HMBS, UROS, UROD, CPOX, PPOX, FECH

Subsystem: Haem Synthesis